A KEGG organism pathway
Organism: Tenacibaculum singaporense (Prokaryotes > Bacteria > Bacteroidota > Tenacibaculum) (part 2 of 6)
Derived from the reference map by orthology, which does not show that the pathway is active here.

Reaction sequence 10
Step 1: Chorismate <=> Anthranilate. Chorismate + Ammonia <=> Anthranilate + Pyruvate + H2O (R00985, EC 4.1.3.27). Catalysed by anthranilate synthase component I: D6T69_14830; anthranilate synthase component II: D6T69_14825. Alternatively: Chorismate + L-Glutamine <=> Anthranilate + Pyruvate + L-Glutamate (R00986, EC 4.1.3.27). Catalysed by anthranilate synthase component I: D6T69_14830; anthranilate synthase component II: D6T69_14825.
Step 2: Anthranilate <=> N-(5-Phospho-D-ribosyl)anthranilate. N-(5-Phospho-D-ribosyl)anthranilate + Diphosphate <=> Anthranilate + 5-Phospho-alpha-D-ribose 1-diphosphate (R01073, EC 2.4.2.18). Catalysed by anthranilate phosphoribosyltransferase: trpD (D6T69_14820).
Step 3: N-(5-Phospho-D-ribosyl)anthranilate <=> 1-(2-Carboxyphenylamino)-1-deoxy-D-ribulose 5-phosphate (R03509, EC 5.3.1.24). Catalysed by phosphoribosylanthranilate isomerase: D6T69_14810.
Step 4: 1-(2-Carboxyphenylamino)-1-deoxy-D-ribulose 5-phosphate <=> Indoleglycerol phosphate. 1-(2-Carboxyphenylamino)-1-deoxy-D-ribulose 5-phosphate <=> Indoleglycerol phosphate + CO2 + H2O (R03508, EC 4.1.1.48). Catalysed by indole-3-glycerol phosphate synthase: trpC (D6T69_14815).
Step 5: Indoleglycerol phosphate <=> L-Tryptophan. L-Serine + Indoleglycerol phosphate <=> L-Tryptophan + D-Glyceraldehyde 3-phosphate + H2O (R02722, EC 4.2.1.20). Catalysed by tryptophan synthase alpha chain: D6T69_14800; tryptophan synthase beta chain: trpB (D6T69_14805).

Reaction sequence 11
Step 1: Acetyl-CoA + Oxaloacetate <=> Citrate. Reaction R00351 (D6T69_13755), as in step 1 of reaction sequence 2.
Step 2: Citrate <=> cis-Aconitate. Reaction R01325 (D6T69_08510, D6T69_08505), as in step 2 of reaction sequence 2.
Step 3: cis-Aconitate <=> Isocitrate. Reaction R01900 (D6T69_08510, D6T69_08505), as in step 2 of reaction sequence 2.
Step 4: Isocitrate <=> Glyoxylate. Isocitrate <=> Succinate + Glyoxylate (R00479, EC 4.1.3.1). Catalysed by isocitrate/methylisocitrate lyase: D6T69_11395.
Step 5: Acetyl-CoA + Glyoxylate <=> (S)-Malate. (S)-Malate + CoA <=> Acetyl-CoA + H2O + Glyoxylate (R00472, EC 2.3.3.9). Catalysed by malate synthase: aceB (D6T69_11400).
Step 6: (S)-Malate <=> Oxaloacetate. Reaction R00342 (mdh), as in step 10 of reaction sequence 2.

Reaction sequence 12
Step 1: L-Aspartate <=> 4-Phospho-L-aspartate. Reaction R00480 (D6T69_03495, D6T69_08780, D6T69_10445), as in step 1 of reaction sequence 7.
Step 2: 4-Phospho-L-aspartate <=> L-Aspartate 4-semialdehyde. Reaction R02291 (D6T69_01995), as in step 2 of reaction sequence 7.
Step 3: L-Aspartate 4-semialdehyde <=> L-Homoserine. L-Homoserine + NAD+ <=> L-Aspartate 4-semialdehyde + NADH + H+ (R01773, EC 1.1.1.3). Catalysed by bifunctional aspartokinase / homoserine dehydrogenase 1: D6T69_08780, D6T69_10445. Alternatively: L-Homoserine + NADP+ <=> L-Aspartate 4-semialdehyde + NADPH + H+ (R01775, EC 1.1.1.3). Catalysed by bifunctional aspartokinase / homoserine dehydrogenase 1: D6T69_08780, D6T69_10445.
Step 4: L-Homoserine <=> O-Phospho-L-homoserine. ATP + L-Homoserine <=> ADP + O-Phospho-L-homoserine (R01771, EC 2.7.1.39). Catalysed by homoserine kinase: D6T69_10455.
Step 5: O-Phospho-L-homoserine <=> L-Threonine. O-Phospho-L-homoserine + H2O <=> L-Threonine + Orthophosphate (R01466, EC 4.2.3.1). Catalysed by threonine synthase: D6T69_10460.

Reaction sequence 13 (genes listed for only part of it)
Step 1: Geranylgeranyl diphosphate <=> Prephytoene diphosphate. 2 Geranylgeranyl diphosphate <=> Diphosphate + Prephytoene diphosphate (R02065, EC 2.5.1.32). Catalysed by 15-cis-phytoene synthase: D6T69_00315.
Step 2: Prephytoene diphosphate <=> 15-cis-Phytoene. Prephytoene diphosphate <=> Diphosphate + 15-cis-Phytoene (R04218, EC 2.5.1.32). Catalysed by 15-cis-phytoene synthase: D6T69_00315.
Step 3: 15-cis-Phytoene <=> 15,9'-dicis-Phytofluene. Reaction R09653. No gene is listed for this step.
Step 4: 15,9'-dicis-Phytofluene <=> 9,15,9'-tricis-zeta-Carotene. Reaction R09654. No gene is listed for this step.
Step 5: 9,15,9'-tricis-zeta-Carotene <=> 9,9'-dicis-zeta-Carotene. Reaction R09655. No gene is listed for this step.
Step 6: 9,9'-dicis-zeta-Carotene <=> 7,9,9'-tricis-Neurosporene. Reaction R09656. No gene is listed for this step.
Step 7: 7,9,9'-tricis-Neurosporene <=> 7,9,7',9'-tetracis-Lycopene. Reaction R09658. No gene is listed for this step.
Step 8: 7,9,7',9'-tetracis-Lycopene <=> Lycopene. Reaction R07512. No gene is listed for this step.
Step 9: From the product of step 2: 15-cis-Phytoene <=> all-trans-Phytofluene. 15-cis-Phytoene + Acceptor <=> all-trans-Phytofluene + Reduced acceptor (R09692, EC 1.3.99.28, 1.3.99.29, 1.3.99.31). Catalysed by phytoene desaturase: crtI (D6T69_00320).
Step 10: all-trans-Phytofluene <=> all-trans-zeta-Carotene. all-trans-Phytofluene + Acceptor <=> all-trans-zeta-Carotene + Reduced acceptor (R04787, EC 1.3.99.28, 1.3.99.29, 1.3.99.31). Catalysed by phytoene desaturase: crtI.
Step 11: all-trans-zeta-Carotene <=> all-trans-Neurosporene. all-trans-zeta-Carotene + Reduced acceptor + Oxygen <=> all-trans-Neurosporene + 2 H2O + Acceptor (R04798, EC 1.3.99.26, 1.3.99.28, 1.3.99.31). Catalysed by phytoene desaturase: crtI.
Step 12: all-trans-Neurosporene <=> Lycopene. all-trans-Neurosporene + Reduced acceptor + Oxygen <=> Lycopene + Acceptor + 2 H2O (R04800, EC 1.3.99.26, 1.3.99.31). Catalysed by phytoene desaturase: crtI.

Reaction sequence 14
Step 1: IMP <=> Xanthosine 5'-phosphate. IMP + NAD+ + H2O <=> Xanthosine 5'-phosphate + NADH + H+ (R01130, EC 1.1.1.205). Catalysed by IMP dehydrogenase: guaB (D6T69_08275).
Step 2: Xanthosine 5'-phosphate <=> GMP. ATP + Xanthosine 5'-phosphate + Ammonia <=> AMP + Diphosphate + GMP (R01230, EC 6.3.5.2). Catalysed by GMP synthase (glutamine-hydrolysing): D6T69_05760. Alternatively: ATP + Xanthosine 5'-phosphate + L-Glutamine + H2O <=> AMP + Diphosphate + GMP + L-Glutamate (R01231, EC 6.3.5.2). Catalysed by GMP synthase (glutamine-hydrolysing): D6T69_05760.
Step 3: GMP <=> GDP. ATP + GMP <=> ADP + GDP (R00332, EC 2.7.4.8). Catalysed by guanylate kinase: D6T69_00940.
Step 4: GDP <=> GTP. ATP + GDP <=> ADP + GTP (R00330, EC 2.7.4.6). Catalysed by nucleoside-diphosphate kinase: D6T69_13365.

Reaction sequence 15
Step 1: UMP <=> UDP. ATP + UMP <=> ADP + UDP (R00158, EC 2.7.4.22). Catalysed by uridylate kinase: D6T69_00410.
Step 2: UDP <=> UTP. ATP + UDP <=> ADP + UTP (R00156, EC 2.7.4.6). Catalysed by nucleoside-diphosphate kinase: D6T69_13365.
Step 3: UTP <=> CTP. ATP + UTP + Ammonia <=> ADP + Orthophosphate + CTP (R00571, EC 6.3.4.2). Catalysed by CTP synthase: D6T69_08995. Alternatively: ATP + UTP + L-Glutamine + H2O <=> ADP + Orthophosphate + CTP + L-Glutamate (R00573, EC 6.3.4.2). Catalysed by CTP synthase: D6T69_08995.
Step 4: CTP <=> CDP. ATP + CDP <=> ADP + CTP (R00570, EC 2.7.4.6). Catalysed by nucleoside-diphosphate kinase: D6T69_13365.

Reaction sequence 16
Step 1: L-Aspartate <=> Iminoaspartate. L-Aspartate + Oxygen <=> Iminoaspartate + Hydrogen peroxide (R00481, EC 1.4.3.16). Catalysed by L-aspartate oxidase: nadB (D6T69_08740).
Step 2: Iminoaspartate <=> Quinolinate. Quinolinate + 2 H2O + Orthophosphate <=> Iminoaspartate + Glycerone phosphate (R04292, EC 2.5.1.72). Catalysed by quinolinate synthase: nadA (D6T69_08735).
Step 3: Quinolinate <=> Nicotinate D-ribonucleotide. Nicotinate D-ribonucleotide + Diphosphate + CO2 <=> Quinolinate + 5-Phospho-alpha-D-ribose 1-diphosphate (R03348, EC 2.4.2.19). Catalysed by nicotinate-nucleotide pyrophosphorylase (carboxylating): nadC (D6T69_13600).
Step 4: Nicotinate D-ribonucleotide <=> Deamino-NAD+. ATP + Nicotinate D-ribonucleotide <=> Diphosphate + Deamino-NAD+ (R03005, EC 2.7.7.18). Catalysed by nicotinate-nucleotide adenylyltransferase: D6T69_00935.
Step 5: Deamino-NAD+ <=> NAD+. ATP + Deamino-NAD+ + Ammonia <=> AMP + Diphosphate + NAD+ (R00189, EC 6.3.1.5). Catalysed by NAD+ synthase: nadE (D6T69_15720).

Reaction sequence 17
Step 1: D-Fructose 6-phosphate + D-Glyceraldehyde 3-phosphate <=> D-Erythrose 4-phosphate + D-Xylulose 5-phosphate (R01067, EC 2.2.1.1). Catalysed by transketolase: D6T69_09645, D6T69_10315.
Step 2: D-Erythrose 4-phosphate + D-Fructose 6-phosphate <=> Sedoheptulose 7-phosphate + D-Glyceraldehyde 3-phosphate. Sedoheptulose 7-phosphate + D-Glyceraldehyde 3-phosphate <=> D-Erythrose 4-phosphate + D-Fructose 6-phosphate (R08575, EC 2.2.1.2). Catalysed by transaldolase: fsa (D6T69_13110).
Step 3: Sedoheptulose 7-phosphate + D-Glyceraldehyde 3-phosphate <=> D-Ribose 5-phosphate + D-Xylulose 5-phosphate (R01641, EC 2.2.1.1). Catalysed by transketolase: D6T69_09645, D6T69_10315.
Step 4: D-Xylulose 5-phosphate <=> D-Ribulose 5-phosphate. D-Ribulose 5-phosphate <=> D-Xylulose 5-phosphate (R01529, EC 5.1.3.1). Catalysed by ribulose-phosphate 3-epimerase: D6T69_05095.
Step 5: D-Ribulose 5-phosphate <=> D-Ribose 5-phosphate. D-Ribose 5-phosphate <=> D-Ribulose 5-phosphate (R01056, EC 5.3.1.6). Catalysed by ribose 5-phosphate isomerase B: rpiB (D6T69_02635).

Reaction sequence 18
Step 1: Pantothenate <=> D-4'-Phosphopantothenate. ATP + Pantothenate <=> ADP + D-4'-Phosphopantothenate (R03018, EC 2.7.1.33). Catalysed by type III pantothenate kinase: D6T69_15180.
Step 2: D-4'-Phosphopantothenate <=> (R)-4'-Phosphopantothenoyl-L-cysteine. CTP + D-4'-Phosphopantothenate + L-Cysteine <=> CMP + Diphosphate + (R)-4'-Phosphopantothenoyl-L-cysteine (R04231, EC 6.3.2.5). Catalysed by phosphopantothenoylcysteine decarboxylase / phosphopantothenate---cysteine ligase: coaBC (D6T69_11975).
Step 3: (R)-4'-Phosphopantothenoyl-L-cysteine <=> Pantetheine 4'-phosphate. (R)-4'-Phosphopantothenoyl-L-cysteine <=> Pantetheine 4'-phosphate + CO2 (R03269, EC 4.1.1.36). Catalysed by phosphopantothenoylcysteine decarboxylase / phosphopantothenate---cysteine ligase: coaBC.
Step 4: Pantetheine 4'-phosphate <=> Dephospho-CoA. ATP + Pantetheine 4'-phosphate <=> Diphosphate + Dephospho-CoA (R03035, EC 2.7.7.3). Catalysed by pantetheine-phosphate adenylyltransferase: D6T69_09065.
Step 5: Dephospho-CoA <=> CoA. ATP + Dephospho-CoA <=> ADP + CoA (R00130, EC 2.7.1.24). Catalysed by dephospho-CoA kinase: D6T69_12865.

Reaction sequence 19
Step 1: Pimeloyl-[acyl-carrier protein] <=> 8-Amino-7-oxononanoate. Pimeloyl-[acyl-carrier protein] + L-Alanine <=> 8-Amino-7-oxononanoate + Acyl-carrier protein + CO2 (R10124, EC 2.3.1.47). Catalysed by 8-amino-7-oxononanoate synthase: D6T69_01085.
Step 2: New starting compound: Pimeloyl-CoA <=> 8-Amino-7-oxononanoate. Pimeloyl-CoA + L-Alanine <=> 8-Amino-7-oxononanoate + CoA + CO2 (R03210, EC 2.3.1.47). Catalysed by 8-amino-7-oxononanoate synthase: D6T69_01085.
Step 3: 8-Amino-7-oxononanoate <=> 7,8-Diaminononanoate. S-Adenosyl-L-methionine + 8-Amino-7-oxononanoate <=> S-Adenosyl-4-methylthio-2-oxobutanoate + 7,8-Diaminononanoate (R03231, EC 2.6.1.62). Catalysed by adenosylmethionine---8-amino-7-oxononanoate aminotransferase: bioA (D6T69_01105).
Step 4: 7,8-Diaminononanoate <=> Dethiobiotin. ATP + 7,8-Diaminononanoate + CO2 <=> ADP + Orthophosphate + Dethiobiotin (R03182, EC 6.3.3.3). Catalysed by dethiobiotin synthetase: bioD (D6T69_01095).
Step 5: Dethiobiotin <=> Biotin. Dethiobiotin + Sulfur donor + 2 S-Adenosyl-L-methionine + 2 e- + 2 H+ <=> Biotin + 2 L-Methionine + 2 5'-Deoxyadenosine (R01078, EC 2.8.1.6). Catalysed by biotin synthase: bioB (D6T69_01130).

Reaction sequence 20
Step 1: UDP-N-acetyl-alpha-D-glucosamine <=> UDP-N-acetyl-2-amino-2-deoxy-D-glucuronate. UDP-N-acetyl-alpha-D-glucosamine + 2 NAD+ + H2O <=> UDP-N-acetyl-2-amino-2-deoxy-D-glucuronate + 2 NADH + 2 H+ (R00421, EC 1.1.1.136). Catalysed by UDP-N-acetyl-D-glucosamine/UDP-N-acetyl-D-galactosamine dehydrogenase: D6T69_05600, D6T69_11065.
Step 2: UDP-N-acetyl-2-amino-2-deoxy-D-glucuronate <=> UDP-2-acetamido-2-deoxy-alpha-D-ribo-hex-3-uluronate. UDP-N-acetyl-2-amino-2-deoxy-D-glucuronate + NAD+ <=> UDP-2-acetamido-2-deoxy-alpha-D-ribo-hex-3-uluronate + NADH + H+ (R10140, EC 1.1.1.335). Catalysed by UDP-N-acetyl-2-amino-2-deoxyglucuronate dehydrogenase: D6T69_05605.
Step 3: UDP-2-acetamido-2-deoxy-alpha-D-ribo-hex-3-uluronate <=> UDP-2-acetamido-3-amino-2,3-dideoxy-alpha-D-glucuronate. UDP-2-acetamido-2-deoxy-alpha-D-ribo-hex-3-uluronate + L-Glutamate <=> UDP-2-acetamido-3-amino-2,3-dideoxy-alpha-D-glucuronate + 2-Oxoglutarate (R10141, EC 2.6.1.98). Catalysed by UDP-2-acetamido-2-deoxy-ribo-hexuluronate aminotransferase: D6T69_04850.
Step 4: UDP-2-acetamido-3-amino-2,3-dideoxy-alpha-D-glucuronate <=> UDP-2,3-diacetamido-2,3-dideoxy-alpha-D-glucuronate. Acetyl-CoA + UDP-2-acetamido-3-amino-2,3-dideoxy-alpha-D-glucuronate <=> CoA + UDP-2,3-diacetamido-2,3-dideoxy-alpha-D-glucuronate (R10100, EC 2.3.1.201). Catalysed by UDP-2-acetamido-3-amino-2,3-dideoxy-glucuronate N-acetyltransferase: D6T69_01600.
Step 5: UDP-2,3-diacetamido-2,3-dideoxy-alpha-D-glucuronate <=> UDP-2,3-diacetamido-2,3-dideoxy-alpha-D-mannuronate (R09600, EC 5.1.3.23). Catalysed by UDP-GlcNAc3NAcA epimerase: D6T69_11755.

Reaction sequence 21
Step 1: L-Methionine <=> S-Adenosyl-L-methionine. Orthophosphate + Diphosphate + S-Adenosyl-L-methionine <=> ATP + L-Methionine + H2O (R00177, EC 2.5.1.6). Catalysed by S-adenosylmethionine synthetase: D6T69_15505.
Step 2: S-Adenosyl-L-methionine <=> S-Adenosyl-L-homocysteine. S-Adenosyl-L-methionine + DNA cytosine <=> S-Adenosyl-L-homocysteine + 5-Methylcytosine in DNA (R04858, EC 2.1.1.37). Catalysed by DNA (cytosine-5)-methyltransferase 1: D6T69_06870.
Step 3: S-Adenosyl-L-homocysteine <=> L-Homocysteine. S-Adenosyl-L-homocysteine + H2O <=> Adenosine + L-Homocysteine (R00192, EC 3.13.2.1). Catalysed by adenosylhomocysteinase: D6T69_04405.
Step 4: L-Serine + L-Homocysteine <=> L-Cystathionine. L-Serine + L-Homocysteine <=> L-Cystathionine + H2O (R01290, EC 4.2.1.22). Catalysed by cystathionine beta-synthase: D6T69_08115, D6T69_08130.

Reaction sequence 22
Step 1: IMP <=> N6-(1,2-Dicarboxyethyl)-AMP. GTP + IMP + L-Aspartate <=> GDP + Orthophosphate + N6-(1,2-Dicarboxyethyl)-AMP (R01135, EC 6.3.4.4). Catalysed by adenylosuccinate synthase: D6T69_10400.
Step 2: N6-(1,2-Dicarboxyethyl)-AMP <=> AMP. N6-(1,2-Dicarboxyethyl)-AMP <=> Fumarate + AMP (R01083, EC 4.3.2.2). Catalysed by adenylosuccinate lyase: D6T69_10820.
Step 3: AMP <=> ADP. ATP + AMP <=> 2 ADP (R00127, EC 2.7.4.3). Catalysed by adenylate kinase: D6T69_05455, D6T69_13290.
Step 4: ADP <=> ATP. ATP + NDP <=> ADP + Nucleoside triphosphate (R00331, EC 2.7.4.6). Catalysed by nucleoside-diphosphate kinase: D6T69_13365.

Reaction sequence 23
Step 1: D-Ribulose 5-phosphate <=> D-Arabinose 5-phosphate. D-Arabinose 5-phosphate <=> D-Ribulose 5-phosphate (R01530, EC 5.3.1.13). Catalysed by arabinose-5-phosphate isomerase: D6T69_09500.
Step 2: D-Arabinose 5-phosphate <=> 3-Deoxy-D-manno-octulosonate 8-phosphate. 3-Deoxy-D-manno-octulosonate 8-phosphate + Orthophosphate <=> Phosphoenolpyruvate + D-Arabinose 5-phosphate + H2O (R03254, EC 2.5.1.55). Catalysed by 2-dehydro-3-deoxyphosphooctonate aldolase (KDO 8-P synthase): D6T69_14075.
Step 3: 3-Deoxy-D-manno-octulosonate 8-phosphate <=> 3-Deoxy-D-manno-octulosonate. 3-Deoxy-D-manno-octulosonate 8-phosphate + H2O <=> 3-Deoxy-D-manno-octulosonate + Orthophosphate (R03350, EC 3.1.3.45). Catalysed by 3-deoxy-D-manno-octulosonate 8-phosphate phosphatase (KDO 8-P phosphatase): D6T69_12750.
Step 4: 3-Deoxy-D-manno-octulosonate <=> CMP-3-deoxy-D-manno-octulosonate. CTP + 3-Deoxy-D-manno-octulosonate <=> Diphosphate + CMP-3-deoxy-D-manno-octulosonate (R03351, EC 2.7.7.38). Catalysed by 3-deoxy-manno-octulosonate cytidylyltransferase (CMP-KDO synthetase): kdsB (D6T69_11585).

Reaction sequence 24
Step 1: Tetrahydrofolate <=> 5,10-Methylenetetrahydrofolate. 5,10-Methylenetetrahydrofolate + Glycine + H2O <=> Tetrahydrofolate + L-Serine (R00945, EC 2.1.2.1). Catalysed by glycine hydroxymethyltransferase: D6T69_09700.
Step 2: 5,10-Methylenetetrahydrofolate <=> 5,10-Methenyltetrahydrofolate. 5,10-Methylenetetrahydrofolate + NADP+ <=> 5,10-Methenyltetrahydrofolate + NADPH (R01220, EC 1.5.1.5). Catalysed by methylenetetrahydrofolate dehydrogenase (NADP+) / methenyltetrahydrofolate cyclohydrolase: folD (D6T69_10535).
Step 3: 5,10-Methenyltetrahydrofolate <=> 10-Formyltetrahydrofolate. 5,10-Methenyltetrahydrofolate + H2O <=> 10-Formyltetrahydrofolate + H+ (R01655, EC 3.5.4.9). Catalysed by methylenetetrahydrofolate dehydrogenase (NADP+) / methenyltetrahydrofolate cyclohydrolase: folD.
Step 4: 10-Formyltetrahydrofolate <=> Tetrahydrofolate. Tetrahydrofolate + Formate + ATP <=> ADP + Orthophosphate + 10-Formyltetrahydrofolate (R00943, EC 6.3.4.3). Catalysed by formate--tetrahydrofolate ligase: D6T69_05465.

Reaction sequence 25 (genes listed for only part of it)
Step 1: L-Histidine <=> Urocanate. L-Histidine <=> Urocanate + Ammonia (R01168, EC 4.3.1.3). Catalysed by histidine ammonia-lyase: hutH (D6T69_14750).
Step 2: Urocanate <=> 4-Imidazolone-5-propanoate. 4-Imidazolone-5-propanoate <=> Urocanate + H2O (R02914, EC 4.2.1.49). Catalysed by urocanate hydratase: D6T69_14745.
Step 3: 4-Imidazolone-5-propanoate <=> N-Formimino-L-glutamate. 4-Imidazolone-5-propanoate + H2O <=> N-Formimino-L-glutamate (R02288, EC 3.5.2.7). Catalysed by imidazolonepropionase: D6T69_08920.
Step 4: N-Formimino-L-glutamate <=> N-Formyl-L-glutamate. Reaction R02286. No gene is listed for this step.
Step 5: N-Formyl-L-glutamate <=> L-Glutamate. Reaction R00525. No gene is listed for this step.
- Alternative to steps 4-5: N-Formimino-L-glutamate <=> L-Glutamate. N-Formimino-L-glutamate + H2O <=> L-Glutamate + Formamide (R02285, EC 3.5.3.8). Catalysed by formiminoglutamase: D6T69_08915, D6T69_15280.

Reaction sequence 26
Step 1: Glycine + Lipoylprotein <=> [Protein]-S8-aminomethyldihydrolipoyllysine + CO2 (R03425, EC 1.4.4.2). Catalysed by glycine cleavage system P protein (glycine dehydrogenase): gcvP (D6T69_12500).
Step 2: [Protein]-S8-aminomethyldihydrolipoyllysine + Tetrahydrofolate <=> Dihydrolipoylprotein + 5,10-Methylenetetrahydrofolate + Ammonia (R04125, EC 2.1.2.10). Catalysed by glycine cleavage system T protein (aminomethyltransferase): gcvT (D6T69_09330).
Step 3: Dihydrolipoylprotein <=> Lipoylprotein. Dihydrolipoylprotein + NAD+ <=> Lipoylprotein + NADH + H+ (R03815, EC 1.8.1.4). Catalysed by dihydrolipoyl dehydrogenase: lpdA.
Step 4: From the substrate of step 2: Glycine + Tetrahydrofolate <=> Ammonia + 5,10-Methylenetetrahydrofolate. Glycine + Tetrahydrofolate + NAD+ <=> 5,10-Methylenetetrahydrofolate + Ammonia + CO2 + NADH + H+ (R01221, EC 1.4.1.27). Catalysed by glycine cleavage system P protein (glycine dehydrogenase): gcvP; dihydrolipoyl dehydrogenase: lpdA; glycine cleavage system T protein (aminomethyltransferase): gcvT; glycine cleavage system H protein: gcvH (D6T69_01620).

Reaction sequence 27
Step 1: 3-Methyl-2-oxobutanoic acid + Acetyl-CoA <=> alpha-Isopropylmalate. alpha-Isopropylmalate + CoA <=> Acetyl-CoA + 3-Methyl-2-oxobutanoic acid + H2O (R01213, EC 2.3.3.13). Catalysed by 2-isopropylmalate synthase: D6T69_11240.
Step 2: alpha-Isopropylmalate => (2R,3S)-3-Isopropylmalate. alpha-Isopropylmalate <=> 2-Isopropylmaleate + H2O (R03968, EC 4.2.1.33). Catalysed by 3-isopropylmalate/(R)-2-methylmalate dehydratase large subunit: leuC (D6T69_11235); 3-isopropylmalate/(R)-2-methylmalate dehydratase small subunit: leuD (D6T69_11230). Then: (2R,3S)-3-Isopropylmalate <=> 2-Isopropylmaleate + H2O (R04001, EC 4.2.1.33). Catalysed by 3-isopropylmalate/(R)-2-methylmalate dehydratase large subunit: leuC; 3-isopropylmalate/(R)-2-methylmalate dehydratase small subunit: leuD.
Step 3: (2R,3S)-3-Isopropylmalate <=> 4-Methyl-2-oxopentanoate. (2R,3S)-3-Isopropylmalate + NAD+ <=> (2S)-2-Isopropyl-3-oxosuccinate + NADH + H+ (R04426, EC 1.1.1.85). Catalysed by 3-isopropylmalate dehydrogenase: leuB (D6T69_11225). Then: 4-Methyl-2-oxopentanoate + CO2 <=> (2S)-2-Isopropyl-3-oxosuccinate (R01652). Non-enzymatic.

Reaction sequence 28 (genes listed for only part of it)
Step 1: Acetyl-CoA <=> Malonyl-CoA. ATP + Acetyl-CoA + HCO3- <=> ADP + Orthophosphate + Malonyl-CoA (R00742, EC 6.4.1.2). Catalysed by acetyl-CoA carboxylase, biotin carboxylase subunit: accC (D6T69_00805); acetyl-CoA carboxylase carboxyl transferase subunit alpha: D6T69_07750; acetyl-CoA carboxylase carboxyl transferase subunit beta: D6T69_15690; acetyl-CoA carboxylase biotin carboxyl carrier protein: accB (D6T69_00800).
Step 2: Malonyl-CoA <=> Malonyl-[acyl-carrier protein]. Malonyl-CoA + Acyl-carrier protein <=> CoA + Malonyl-[acyl-carrier protein] (R01626, EC 2.3.1.39). Catalysed by [acyl-carrier-protein] S-malonyltransferase: fabD (D6T69_04835).
Step 3: From the substrate of step 1: Acetyl-CoA <=> Acetyl-[acyl-carrier protein]. Reaction R01624. No gene is listed for this step.
Step 4: Acetyl-[acyl-carrier protein] + Malonyl-[acyl-carrier protein] <=> Acetoacetyl-[acp]. Reaction R04355 (fabF), as in step 1 of reaction sequence 1.
- Alternative to steps 3-4: Acetyl-CoA + Malonyl-[acyl-carrier protein] <=> Acetoacetyl-[acp]. Acetyl-CoA + Malonyl-[acyl-carrier protein] <=> Acetoacetyl-[acp] + CoA + CO2 (R10707, EC 2.3.1.180). Catalysed by 3-oxoacyl-[acyl-carrier-protein] synthase III: D6T69_00795, D6T69_05765, D6T69_07585.

Reaction sequence 29
Step 1: D-Glucose 1-phosphate <=> dTDP-glucose. dTTP + D-Glucose 1-phosphate <=> Diphosphate + dTDP-glucose (R02328, EC 2.7.7.24). Catalysed by glucose-1-phosphate thymidylyltransferase: D6T69_02465, rfbA (D6T69_05740).
Step 2: dTDP-glucose <=> dTDP-4-oxo-6-deoxy-D-glucose. dTDP-glucose <=> dTDP-4-oxo-6-deoxy-D-glucose + H2O (R06513, EC 4.2.1.46). Catalysed by dTDP-glucose 4,6-dehydratase: rfbB (D6T69_05750).
Step 3: dTDP-4-oxo-6-deoxy-D-glucose <=> dTDP-4-dehydro-beta-L-rhamnose (R06514, EC 5.1.3.13). Catalysed by dTDP-4-dehydrorhamnose 3,5-epimerase: rfbC (D6T69_05745).
Step 4: dTDP-4-dehydro-beta-L-rhamnose <=> dTDP-L-rhamnose. dTDP-L-rhamnose + NADP+ <=> dTDP-4-dehydro-beta-L-rhamnose + NADPH + H+ (R02777, EC 1.1.1.133). Catalysed by dTDP-4-dehydrorhamnose reductase: D6T69_06355.

Reaction sequence 30
Step 1: Octanoyl-[acp] <=> [Lipoyl-carrier protein E2]-N6-octanoyl-L-lysine. Octanoyl-[acp] + Lipoyl-carrier protein E2 <=> [Lipoyl-carrier protein E2]-N6-octanoyl-L-lysine + Acyl-carrier protein (R12427, EC 2.3.1.181). Catalysed by lipoyl(octanoyl) transferase: lipB (D6T69_15640).
Step 2: [Lipoyl-carrier protein E2]-N6-octanoyl-L-lysine <=> Enzyme N6-(dihydrolipoyl)lysine. [Lipoyl-carrier protein E2]-N6-octanoyl-L-lysine + [Fe-S] cluster scaffold protein carrying a [4Fe-4S]2+ cluster + 2 S-Adenosyl-L-methionine + 2 Reduced [2Fe-2S] ferredoxin + 8 H+ <=> Enzyme N6-(dihydrolipoyl)lysine + [Fe-S] cluster scaffold protein + 2 Hydrogen sulfide + 4 Fe2+ + 2 L-Methionine + 2 5'-Deoxyadenosine + 2 Oxidized [2Fe-2S] ferredoxin (R12423, EC 2.8.1.8). Catalysed by lipoyl synthase: lipA (D6T69_08135).
Step 3: From the substrate of step 1: Octanoyl-[acp] <=> [Glycine cleavage system H]-N6-octanoyl-L-lysine. Octanoyl-[acp] + Glycine cleavage system H <=> [Glycine cleavage system H]-N6-octanoyl-L-lysine + Acyl-carrier protein (R12428, EC 2.3.1.181). Catalysed by lipoyl(octanoyl) transferase: lipB.
Step 4: [Glycine cleavage system H]-N6-octanoyl-L-lysine <=> Dihydrolipoylprotein. [Glycine cleavage system H]-N6-octanoyl-L-lysine + [Fe-S] cluster scaffold protein carrying a [4Fe-4S]2+ cluster + 2 S-Adenosyl-L-methionine + 2 Reduced [2Fe-2S] ferredoxin + 8 H+ <=> Dihydrolipoylprotein + [Fe-S] cluster scaffold protein + 2 Hydrogen sulfide + 4 Fe2+ + 2 L-Methionine + 2 5'-Deoxyadenosine + 2 Oxidized [2Fe-2S] ferredoxin (R12424, EC 2.8.1.8). Catalysed by lipoyl synthase: lipA.

Reaction sequence 31
Step 1: L-Ornithine <=> L-Glutamate 5-semialdehyde. L-Ornithine + 2-Oxoglutarate <=> L-Glutamate 5-semialdehyde + L-Glutamate (R00667, EC 2.6.1.13). Catalysed by ornithine--oxo-acid transaminase: rocD (D6T69_07970).
Step 2: L-Glutamate 5-semialdehyde <=> (S)-1-Pyrroline-5-carboxylate. L-Glutamate 5-semialdehyde <=> (S)-1-Pyrroline-5-carboxylate + H2O (R03314). Non-enzymatic.
Step 3: (S)-1-Pyrroline-5-carboxylate <=> L-Proline. L-Proline + NAD+ <=> (S)-1-Pyrroline-5-carboxylate + NADH + H+ (R01248, EC 1.5.1.2). Catalysed by pyrroline-5-carboxylate reductase: proC (D6T69_11155). Alternatively: L-Proline + NADP+ <=> (S)-1-Pyrroline-5-carboxylate + NADPH + H+ (R01251, EC 1.5.1.2). Catalysed by pyrroline-5-carboxylate reductase: proC.
Step 4: L-Proline <=> (S)-1-Pyrroline-5-carboxylate. L-Proline + Quinone <=> (S)-1-Pyrroline-5-carboxylate + Hydroquinone (R01253, EC 1.5.5.2). Catalysed by proline dehydrogenase: D6T69_10295.

Reaction sequence 32
Step 1: GMP <=> Guanosine. GMP + H2O <=> Guanosine + Orthophosphate (R01227, EC 3.1.3.5). Catalysed by 5'/3'-nucleotidase: surE (D6T69_05395).
Step 2: Guanosine <=> Guanine. Guanosine + Orthophosphate <=> Guanine + alpha-D-Ribose 1-phosphate (R02147, EC 2.4.2.1). Catalysed by purine-nucleoside phosphorylase: D6T69_03680; purine-nucleoside phosphorylase: deoD (D6T69_06485).
Step 3: Guanine <=> Xanthine. Guanine + H2O <=> Xanthine + Ammonia (R01676, EC 3.5.4.3). Catalysed by guanine deaminase: D6T69_08955.
Step 4: Xanthine <=> Urate. Xanthine + NAD+ + H2O <=> Urate + NADH + H+ (R02103, EC 1.17.1.4). Catalysed by xanthine dehydrogenase small subunit: D6T69_07135; xanthine dehydrogenase large subunit: D6T69_07130.

Reaction sequence 33
Step 1: Dimethylallyl diphosphate + Isopentenyl diphosphate <=> Geranyl diphosphate. Dimethylallyl diphosphate + Isopentenyl diphosphate <=> Diphosphate + Geranyl diphosphate (R01658, EC 2.5.1.1). Catalysed by geranylgeranyl diphosphate synthase, type II: D6T69_00635.
Step 2: Geranyl diphosphate + Isopentenyl diphosphate <=> trans,trans-Farnesyl diphosphate. Geranyl diphosphate + Isopentenyl diphosphate <=> Diphosphate + trans,trans-Farnesyl diphosphate (R02003, EC 2.5.1.10). Catalysed by geranylgeranyl diphosphate synthase, type II: D6T69_00635.
Step 3: trans,trans-Farnesyl diphosphate + Isopentenyl diphosphate <=> Geranylgeranyl diphosphate. trans,trans-Farnesyl diphosphate + Isopentenyl diphosphate <=> Diphosphate + Geranylgeranyl diphosphate (R02061, EC 2.5.1.29). Catalysed by geranylgeranyl diphosphate synthase, type II: D6T69_00635.

Reaction sequence 34
Step 1: Phosphatidate <=> CDP-diacylglycerol. CTP + Phosphatidate <=> Diphosphate + CDP-diacylglycerol (R01799, EC 2.7.7.41). Catalysed by phosphatidate cytidylyltransferase: D6T69_12385.
Step 2: CDP-diacylglycerol <=> Phosphatidylserine. CDP-diacylglycerol + L-Serine <=> CMP + Phosphatidylserine (R01800, EC 2.7.8.8). Catalysed by CDP-diacylglycerol---serine O-phosphatidyltransferase: D6T69_09480.
Step 3: Phosphatidylserine <=> Phosphatidylethanolamine. Phosphatidylserine <=> Phosphatidylethanolamine + CO2 (R02055, EC 4.1.1.65). Catalysed by phosphatidylserine decarboxylase: D6T69_05825, D6T69_11390.

Reaction sequence 35
Step 1: D-Fructose 6-phosphate <=> D-Mannose 6-phosphate. D-Mannose 6-phosphate <=> D-Fructose 6-phosphate (R00772, EC 5.3.1.8). Catalysed by mannose-6-phosphate isomerase: D6T69_11595.
Step 2: D-Mannose 6-phosphate <=> D-Mannose 1-phosphate (R01818, EC 5.4.2.8). Catalysed by phosphomannomutase: glmM (D6T69_09805).
Step 3: D-Mannose 1-phosphate <=> GDP-mannose. GTP + D-Mannose 1-phosphate <=> Diphosphate + GDP-mannose (R00885, EC 2.7.7.13). Catalysed by mannose-1-phosphate guanylyltransferase: D6T69_07165.

Reaction sequence 36
Step 1: Acetyl-CoA <=> Acetyl phosphate. Acetyl-CoA + Orthophosphate <=> CoA + Acetyl phosphate (R00230, EC 2.3.1.8). Catalysed by phosphate acetyltransferase: D6T69_05525.
Step 2: Acetyl phosphate <=> Acetate. ATP + Acetate <=> ADP + Acetyl phosphate (R00315, EC 2.7.2.1). Catalysed by acetate kinase: D6T69_05530.

Reaction sequence 37
Step 1: UDP-glucose <=> UDP-glucuronate. UDP-glucose + H2O + 2 NAD+ <=> UDP-glucuronate + 2 NADH + 2 H+ (R00286, EC 1.1.1.22). Catalysed by UDPglucose 6-dehydrogenase: D6T69_05610.
Step 2: UDP-glucuronate <=> UDP-D-galacturonate (R01385, EC 5.1.3.6). Catalysed by UDP-glucuronate 4-epimerase: D6T69_05615.

Reaction sequence 38
Step 1: UDP-N-acetyl-alpha-D-glucosamine <=> UDP-N-acetyl-D-mannosamine (R00420, EC 5.1.3.14). Catalysed by UDP-N-acetylglucosamine 2-epimerase (non-hydrolysing): D6T69_05620.
Step 2: UDP-N-acetyl-D-mannosamine <=> UDP-N-acetyl-D-mannosaminouronate. UDP-N-acetyl-D-mannosamine + 2 NAD+ + H2O <=> UDP-N-acetyl-D-mannosaminouronate + 2 NADH + 2 H+ (R03317, EC 1.1.1.336). Catalysed by UDP-N-acetyl-D-mannosaminuronic acid dehydrogenase: D6T69_05625.

Reaction sequence 39 (genes listed for only part of it)
Step 1: GTP <=> Formamidopyrimidine nucleoside triphosphate. GTP + H2O <=> Formamidopyrimidine nucleoside triphosphate (R00428, EC 3.5.4.16). Catalysed by GTP cyclohydrolase IA: folE (D6T69_13570).
Step 2: Formamidopyrimidine nucleoside triphosphate <=> 2,5-Diaminopyrimidine nucleoside triphosphate. Formamidopyrimidine nucleoside triphosphate + H2O <=> 2,5-Diaminopyrimidine nucleoside triphosphate + Formate (R05046, EC 3.5.4.16). Catalysed by GTP cyclohydrolase IA: folE.
Step 3: 2,5-Diaminopyrimidine nucleoside triphosphate <=> 2,5-Diamino-6-(5'-triphosphoryl-3',4'-trihydroxy-2'-oxopentyl)-amino-4-oxopyrimidine (R05048, EC 3.5.4.16). Catalysed by GTP cyclohydrolase IA: folE.
Step 4: 2,5-Diamino-6-(5'-triphosphoryl-3',4'-trihydroxy-2'-oxopentyl)-amino-4-oxopyrimidine <=> 7,8-Dihydroneopterin 3'-triphosphate. 7,8-Dihydroneopterin 3'-triphosphate + H2O <=> 2,5-Diamino-6-(5'-triphosphoryl-3',4'-trihydroxy-2'-oxopentyl)-amino-4-oxopyrimidine (R04639, EC 3.5.4.16). Catalysed by GTP cyclohydrolase IA: folE.
Step 5: 7,8-Dihydroneopterin 3'-triphosphate <=> Dihydroneopterin phosphate. Reaction R04638. No gene is listed for this step.
Step 6: Dihydroneopterin phosphate <=> 7,8-Dihydroneopterin. Reaction R04621. No gene is listed for this step.

The pathway described above: Metabolic pathways - Tenacibaculum singaporense
KEGG pathway tsig01100
